Steroid metabolism in Klebsiella pneumoniae UHKPC40
Subsystem of AGORA2 Klebsiella pneumoniae UHKPC40, a genome-scale metabolic model of Klebsiella pneumoniae UHKPC40, version 2.01. It holds 6 reactions and 10 genes.
Reactions are grouped by the subsystem they have in other AGORA2 strains.

reaction | equation | compartment | EC | gene rule | PMID
ACCOACORAT: Acetyl-CoA:cortisol O-acetyltransferase | Acetyl-CoA + cortisol ⇌ CoA + Hydrocortisone acetate | cytoplasm | - | WP_002922426.1 | -
ACDOR: 5alpha-cholestan-3-one:NADP+ delta7-oxidoreductase | 5alpha-Cholestan-3-one + NADP+ ⇌ 4-Cholesten-3-one + H+ + NADPH | cytoplasm | - | WP_004151234.1 | -
CE5166OR: 3alpha,7alpha,24-trihydroxy-5beta-cholestanoyl-CoA oxidoreductase (NAD) | 25(S)-trihydroxycoprostanoyl-CoA + NAD+ ⇌ 3a,7a-Dihydroxy-5b-24-oxocholestanoyl-CoA + H+ + NADH | cytoplasm | - | WP_071526697.1 or HK46_RS07900 or HK46_RS24835 or HK46_RS04835 | -
CHEAH: cholesterol ester acylhydrolase | H2O + cholesterol ester ⇌ R total 2 position + cholesterol + H+ | cytoplasm | - | WP_002914112.1 | -
DOCTNKI: 11-Deoxycorticosterone ketol-isomerase | 11-deoxycorticosterone ⇌ 20-Hydroxy-3-oxopregn-4-en-21-al | cytoplasm | - | HK46_RS19185 or WP_002915510.1 | -
STS1: Steryl-Sulfatase | 3beta-hydroxyandrost-5-en-17-one 3-sulfate(1-) + H2O → 3beta-hydroxyandrost-5-en-17-one + H+ + sulfate | cytoplasm | 3.1.6.2 | HK46_RS17585 | -